Glycerophospholipid metabolism in an organism or community that the file does not name (part 2 of 2)
Subsystem of 1A01 (sirno/niche_expansion_data), a genome-scale metabolic model of an organism or community that the file does not name. It holds 216 reactions and 28 genes.
The model file names no subsystems; reactions are grouped by the subsystem or pathway that their identifiers have in BiGG, VMH, KEGG or MetaCyc, so a group may be only a fragment of its pathway.

reaction | equation | compartment | EC | gene rule | PMID
LPLIPAL2A160: Lysophospholipase L2 (2-acylglycerophosphotidate, n-C16:0) | 2-hexadecanoyl-sn-glycerol 3-phosphate + H2O → Glycerol 3-phosphate + 2 H+ + Hexadecanoate (n-C16:0) | cytosol | 3.1.1.5 | SEED_fig_666_1450_peg_1962 | -
LPLIPAL2A161: Lysophospholipase L2 (2-acylglycerophosphotidate, n-C16:1) | 2-hexadec-9-enoyl-sn-glycerol 3-phosphate + H2O → Glycerol 3-phosphate + 2 H+ + Hexadecenoate (n-C16:1) | cytosol | - | SEED_fig_666_1450_peg_1962 | -
LPLIPAL2A180: Lysophospholipase L2 (2-acylglycerophosphotidate, n-C18:0) | 2-octadecanoyl-sn-glycerol 3-phosphate + H2O → Glycerol 3-phosphate + 2 H+ + Octadecanoate (n-C18:0) | cytosol | 3.1.1.5 | SEED_fig_666_1450_peg_1962 | -
LPLIPAL2A181: Lysophospholipase L2 (2-acylglycerophosphotidate, n-C18:1) | 2-octadec-11-enoyl-sn-glycerol 3-phosphate + H2O → Glycerol 3-phosphate + 2 H+ + Octadecenoate (n-C18:1) | cytosol | - | SEED_fig_666_1450_peg_1962 | -
LPLIPAL2E120: Lysophospholipase L2 (2-acylglycerophosphoethanolamine, n-C12:0) | 2-Acyl-sn-glycero-3-phosphoethanolamine (n-C12:0) + H2O → Dodecanoate (n-C12:0) + Sn-Glycero-3-phosphoethanolamine + H+ | cytosol | - | SEED_fig_666_1450_peg_1962 | -
GPDDA2: Glycerophosphodiester phosphodiesterase (Glycerophosphoethanolamine) | Sn-Glycero-3-phosphoethanolamine + H2O → Ethanolamine + Glycerol 3-phosphate + H+ | cytosol | 3.1.4.46 | SEED_fig_666_1450_peg_2703 or SEED_fig_666_1450_peg_4685 or SEED_fig_666_1450_peg_4941 or SEED_fig_666_1450_peg_590 or SEED_fig_666_1450_peg_636 | -
LPLIPAL2E140: Lysophospholipase L2 (2-acylglycerophosphoethanolamine, n-C14:0) | 2-Acyl-sn-glycero-3-phosphoethanolamine (n-C14:0) + H2O → Sn-Glycero-3-phosphoethanolamine + H+ + Tetradecanoate (n-C14:0) | cytosol | - | SEED_fig_666_1450_peg_1962 | -
LPLIPAL2E141: Lysophospholipase L2 (2-acylglycerophosphoethanolamine, n-C14:1) | 2-Acyl-sn-glycero-3-phosphoethanolamine (n-C14:1) + H2O → Sn-Glycero-3-phosphoethanolamine + H+ + Tetradecenoate (n-C14:1) | cytosol | - | SEED_fig_666_1450_peg_1962 | -
LPLIPAL2E160: Lysophospholipase L2 (2-acylglycerophosphoethanolamine, n-C16:0) | 2-Acyl-sn-glycero-3-phosphoethanolamine (n-C16:0) + H2O → Sn-Glycero-3-phosphoethanolamine + H+ + Hexadecanoate (n-C16:0) | cytosol | 3.1.1.5 | SEED_fig_666_1450_peg_1962 | -
LPLIPAL2E161: Lysophospholipase L2 (2-acylglycerophosphoethanolamine, n-C16:1) | 2-Acyl-sn-glycero-3-phosphoethanolamine (n-C16:1) + H2O → Sn-Glycero-3-phosphoethanolamine + H+ + Hexadecenoate (n-C16:1) | cytosol | - | SEED_fig_666_1450_peg_1962 | -
LPLIPAL2E180: Lysophospholipase L2 (2-acylglycerophosphoethanolamine, n-C18:0) | 2-Acyl-sn-glycero-3-phosphoethanolamine (n-C18:0) + H2O → Sn-Glycero-3-phosphoethanolamine + H+ + Octadecanoate (n-C18:0) | cytosol | 3.1.1.5 | SEED_fig_666_1450_peg_1962 | -
LPLIPAL2E181: Lysophospholipase L2 (2-acylglycerophosphoethanolamine, n-C18:1) | 2-Acyl-sn-glycero-3-phosphoethanolamine (n-C18:1) + H2O → Sn-Glycero-3-phosphoethanolamine + H+ + Octadecenoate (n-C18:1) | cytosol | - | SEED_fig_666_1450_peg_1962 | -
LPLIPAL2G120: Lysophospholipase L2 (2-acylglycerophosphoglycerol, n-C12:0) | 2-Acyl-sn-glycero-3-phosphoglycerol (n-C12:0) + H2O → Dodecanoate (n-C12:0) + Glycerophosphoglycerol + H+ | cytosol | - | SEED_fig_666_1450_peg_1962 | -
GPDDA4: Glycerophosphodiester phosphodiesterase (Glycerophosphoglycerol) | Glycerophosphoglycerol + H2O → Glycerol + Glycerol 3-phosphate + H+ | cytosol | 3.1.4.46 | SEED_fig_666_1450_peg_2703 or SEED_fig_666_1450_peg_4685 or SEED_fig_666_1450_peg_4941 or SEED_fig_666_1450_peg_590 | -
LPLIPAL2G140: Lysophospholipase L2 (2-acylglycerophosphoglycerol, n-C14:0) | 2-Acyl-sn-glycero-3-phosphoglycerol (n-C14:0) + H2O → Glycerophosphoglycerol + H+ + Tetradecanoate (n-C14:0) | cytosol | - | SEED_fig_666_1450_peg_1962 | -
LPLIPAL2G141: Lysophospholipase L2 (2-acylglycerophosphoglycerol, n-C14:1) | 2-Acyl-sn-glycero-3-phosphoglycerol (n-C14:1) + H2O → Glycerophosphoglycerol + H+ + Tetradecenoate (n-C14:1) | cytosol | - | SEED_fig_666_1450_peg_1962 | -
LPLIPAL2G160: Lysophospholipase L2 (2-acylglycerophosphoglycerol, n-C16:0) | 2-Acyl-sn-glycero-3-phosphoglycerol (n-C16:0) + H2O → Glycerophosphoglycerol + H+ + Hexadecanoate (n-C16:0) | cytosol | - | SEED_fig_666_1450_peg_1962 | -
LPLIPAL2G161: Lysophospholipase L2 (2-acylglycerophosphoglycerol, n-C16:1) | 2-Acyl-sn-glycero-3-phosphoglycerol (n-C16:1) + H2O → Glycerophosphoglycerol + H+ + Hexadecenoate (n-C16:1) | cytosol | - | SEED_fig_666_1450_peg_1962 | -
LPLIPAL2G180: Lysophospholipase L2 (2-acylglycerophosphoglycerol, n-C18:0) | 2-Acyl-sn-glycero-3-phosphoglycerol (n-C18:0) + H2O → Glycerophosphoglycerol + H+ + Octadecanoate (n-C18:0) | cytosol | - | SEED_fig_666_1450_peg_1962 | -
LPLIPAL2G181: Lysophospholipase L2 (2-acylglycerophosphoglycerol, n-C18:1) | 2-Acyl-sn-glycero-3-phosphoglycerol (n-C18:1) + H2O → Glycerophosphoglycerol + H+ + Octadecenoate (n-C18:1) | cytosol | - | SEED_fig_666_1450_peg_1962 | -
PGPP120pp: Phosphatidylglycerol phosphate phosphatase (periplasm, n-C14:0) | H2O + Phosphatidylglycerophosphate (didodecanoyl, n-C12:0) → Phosphatidylglycerol (didodecanoyl, n-C12:0) + Phosphate | periplasm | 3.1.3.27 | SEED_fig_666_1450_peg_1581 or SEED_fig_666_1450_peg_2235 or SEED_fig_666_1450_peg_614 | -
CLPNS120pp: Cardiolipin synthase (periplasmic, n-C12:0) | 2 Phosphatidylglycerol (didodecanoyl, n-C12:0) ⇌ Cardiolipin (tetradodecanoyl, n-C12:0) + Glycerol | periplasm | - | SEED_fig_666_1450_peg_4494 or SEED_fig_666_1450_peg_757 | -
CLPNH120pp: Cardiolipin hydrolase (periplasm, n-C12:0) | Cardiolipin (tetradodecanoyl, n-C12:0) + H2O → H+ + 1,2-didodecanoyl-sn-glycerol 3-phosphate + Phosphatidylglycerol (didodecanoyl, n-C12:0) | periplasm | - | - | -
PLIPA1A120pp: Phospholipase A1 (phosphatidate, n-C12:0) (periplasm) | H2O + 1,2-didodecanoyl-sn-glycerol 3-phosphate → 2-dodecanoyl-sn-glycerol 3-phosphate + Dodecanoate (n-C12:0) | periplasm | 3.1.1.32 | SEED_fig_666_1450_peg_4666 | -
PLIPA2A120pp: Phospholipase A2 (phosphatidate, n-C12:0) (periplasm) | H2O + 1,2-didodecanoyl-sn-glycerol 3-phosphate → 1-dodecanoyl-sn-glycerol 3-phosphate + Dodecanoate (n-C12:0) + H+ | periplasm | 3.1.1.4 | SEED_fig_666_1450_peg_4666 | -
LPLIPAL1A120pp: Lysophospholipase L1 (2-acylglycerophosphotidate, n-C12:0) (periplasm) | 1-dodecanoyl-sn-glycerol 3-phosphate + H2O → Dodecanoate (n-C12:0) + Glycerol 3-phosphate + H+ | periplasm | 3.1.1.5 | SEED_fig_666_1450_peg_1769 | -
PLIPA1G120pp: Phospholipase A1 (phosphatidylglycerol, n-C12:0) (periplasm) | H2O + Phosphatidylglycerol (didodecanoyl, n-C12:0) → 2-Acyl-sn-glycero-3-phosphoglycerol (n-C12:0) + Dodecanoate (n-C12:0) + H+ | periplasm | - | SEED_fig_666_1450_peg_4666 | -
PLIPA2G120pp: Phospholipase A2 (phosphatidylglycerol, n-C12:0) (periplasm) | H2O + Phosphatidylglycerol (didodecanoyl, n-C12:0) → 1-Acyl-sn-glycero-3-phosphoglycerol (n-C12:0) + Dodecanoate (n-C12:0) + H+ | periplasm | - | SEED_fig_666_1450_peg_4666 | -
LPLIPAL1G120pp: Lysophospholipase L1 (2-acylglycerophosphoglycerol, n-C12:0) (periplasm) | 1-Acyl-sn-glycero-3-phosphoglycerol (n-C12:0) + H2O → Dodecanoate (n-C12:0) + Glycerophosphoglycerol + H+ | periplasm | - | SEED_fig_666_1450_peg_1769 | -
GPDDA4pp: Glycerophosphodiester phosphodiesterase (Glycerophosphoglycerol) | Glycerophosphoglycerol + H2O → Glycerol + Glycerol 3-phosphate + H+ | periplasm | 3.1.4.46 | SEED_fig_666_1450_peg_590 | -
CLPNS140pp: Cardiolipin synthase (periplasmic, n-C14:0) | 2 Phosphatidylglycerol (ditetradecanoyl, n-C14:0) ⇌ Cardiolipin (tetratetradecanoyl, n-C14:0) + Glycerol | periplasm | - | SEED_fig_666_1450_peg_4494 or SEED_fig_666_1450_peg_757 | -
CLPNH140pp: Cardiolipin hydrolase (periplasm, n-C14:0) | Cardiolipin (tetratetradecanoyl, n-C14:0) + H2O → H+ + 1,2-ditetradecanoyl-sn-glycerol 3-phosphate + Phosphatidylglycerol (ditetradecanoyl, n-C14:0) | periplasm | - | - | -
PLIPA1A140pp: Phospholipase A1 (phosphatidate, n-C14:0) (periplasm) | H2O + 1,2-ditetradecanoyl-sn-glycerol 3-phosphate → 2-tetradecanoyl-sn-glycerol 3-phosphate + Tetradecanoate (n-C14:0) | periplasm | 3.1.1.32 | SEED_fig_666_1450_peg_4666 | -
PLIPA2A140pp: Phospholipase A2 (phosphatidate, n-C14:0) (periplasm) | H2O + 1,2-ditetradecanoyl-sn-glycerol 3-phosphate → 1-tetradecanoyl-sn-glycerol 3-phosphate + H+ + Tetradecanoate (n-C14:0) | periplasm | 3.1.1.4 | SEED_fig_666_1450_peg_4666 | -
LPLIPAL1A140pp: Lysophospholipase L1 (2-acylglycerophosphotidate, n-C14:0) (periplasm) | 1-tetradecanoyl-sn-glycerol 3-phosphate + H2O → Glycerol 3-phosphate + H+ + Tetradecanoate (n-C14:0) | periplasm | 3.1.1.5 | SEED_fig_666_1450_peg_1769 | -
PLIPA1G140pp: Phospholipase A1 (phosphatidylglycerol, n-C14:0) (periplasm) | H2O + Phosphatidylglycerol (ditetradecanoyl, n-C14:0) → 2-Acyl-sn-glycero-3-phosphoglycerol (n-C14:0) + H+ + Tetradecanoate (n-C14:0) | periplasm | - | SEED_fig_666_1450_peg_4666 | -
PLIPA2G140pp: Phospholipase A2 (phosphatidylglycerol, n-C14:0) (periplasm) | H2O + Phosphatidylglycerol (ditetradecanoyl, n-C14:0) → 1-Acyl-sn-glycero-3-phosphoglycerol (n-C14:0) + H+ + Tetradecanoate (n-C14:0) | periplasm | - | SEED_fig_666_1450_peg_4666 | -
LPLIPAL1G140pp: Lysophospholipase L1 (2-acylglycerophosphoglycerol, n-C14:0) (periplasm) | 1-Acyl-sn-glycero-3-phosphoglycerol (n-C14:0) + H2O → Glycerophosphoglycerol + H+ + Tetradecanoate (n-C14:0) | periplasm | - | SEED_fig_666_1450_peg_1769 | -
CLPNS141pp: Cardiolipin synthase (periplasmic, n-C14:1) | 2 Phosphatidylglycerol (ditetradec-7-enoyl, n-C14:1) ⇌ Cardiolipin (tetratetradec-7-enoyl, n-C14:1) + Glycerol | periplasm | - | SEED_fig_666_1450_peg_4494 or SEED_fig_666_1450_peg_757 | -
CLPNH141pp: Cardiolipin hydrolase (periplasm, n-C14:1) | Cardiolipin (tetratetradec-7-enoyl, n-C14:1) + H2O → H+ + 1,2-ditetradec-7-enoyl-sn-glycerol 3-phosphate + Phosphatidylglycerol (ditetradec-7-enoyl, n-C14:1) | periplasm | - | - | -
PLIPA1A141pp: Phospholipase A1 (phosphatidate, n-C14:1) (periplasm) | H2O + 1,2-ditetradec-7-enoyl-sn-glycerol 3-phosphate → 2-tetradec-7-enoyl-sn-glycerol 3-phosphate + Tetradecenoate (n-C14:1) | periplasm | 3.1.1.32 | SEED_fig_666_1450_peg_4666 | -
PLIPA2A141pp: Phospholipase A2 (phosphatidate, n-C14:1) (periplasm) | H2O + 1,2-ditetradec-7-enoyl-sn-glycerol 3-phosphate → 1-tetradec-7-enoyl-sn-glycerol 3-phosphate + H+ + Tetradecenoate (n-C14:1) | periplasm | 3.1.1.4 | SEED_fig_666_1450_peg_4666 | -
LPLIPAL1A141pp: Lysophospholipase L1 (2-acylglycerophosphotidate, n-C14:1) (periplasm) | 1-tetradec-7-enoyl-sn-glycerol 3-phosphate + H2O → Glycerol 3-phosphate + H+ + Tetradecenoate (n-C14:1) | periplasm | 3.1.1.5 | SEED_fig_666_1450_peg_1769 | -
PLIPA1G141pp: Phospholipase A1 (phosphatidylglycerol, n-C14:1) (periplasm) | H2O + Phosphatidylglycerol (ditetradec-7-enoyl, n-C14:1) → 2-Acyl-sn-glycero-3-phosphoglycerol (n-C14:1) + H+ + Tetradecenoate (n-C14:1) | periplasm | - | SEED_fig_666_1450_peg_4666 | -
PLIPA2G141pp: Phospholipase A2 (phosphatidylglycerol, n-C14:1) (periplasm) | H2O + Phosphatidylglycerol (ditetradec-7-enoyl, n-C14:1) → 1-Acyl-sn-glycero-3-phosphoglycerol (n-C14:1) + H+ + Tetradecenoate (n-C14:1) | periplasm | - | SEED_fig_666_1450_peg_4666 | -
LPLIPAL1G141pp: Lysophospholipase L1 (2-acylglycerophosphoglycerol, n-C14:1) (periplasm) | 1-Acyl-sn-glycero-3-phosphoglycerol (n-C14:1) + H2O → Glycerophosphoglycerol + H+ + Tetradecenoate (n-C14:1) | periplasm | - | SEED_fig_666_1450_peg_1769 | -
CLPNS160pp: Cardiolipin synthase (periplasmic, n-C16:0) | 2 Phosphatidylglycerol (dihexadecanoyl, n-C16:0) ⇌ Cardiolipin (tetrahexadecanoyl, n-C16:0) + Glycerol | periplasm | - | SEED_fig_666_1450_peg_4494 or SEED_fig_666_1450_peg_757 | -
CLPNH160pp: Cardiolipin hydrolase (periplasm, n-C16:0) | Cardiolipin (tetrahexadecanoyl, n-C16:0) + H2O → H+ + 1,2-dihexadecanoyl-sn-glycerol 3-phosphate + Phosphatidylglycerol (dihexadecanoyl, n-C16:0) | periplasm | - | - | -
PLIPA1A160pp: Phospholipase A1 (phosphatidate, n-C16:0) (periplasm) | H2O + 1,2-dihexadecanoyl-sn-glycerol 3-phosphate → 2-hexadecanoyl-sn-glycerol 3-phosphate + Hexadecanoate (n-C16:0) | periplasm | 3.1.1.32 | SEED_fig_666_1450_peg_4666 | -
PLIPA2A160pp: Phospholipase A2 (phosphatidate, n-C16:0) (periplasm) | H2O + 1,2-dihexadecanoyl-sn-glycerol 3-phosphate → 1-hexadecanoyl-sn-glycerol 3-phosphate + H+ + Hexadecanoate (n-C16:0) | periplasm | 3.1.1.4 | SEED_fig_666_1450_peg_4666 | -
LPLIPAL1A160pp: Lysophospholipase L1 (2-acylglycerophosphotidate, n-C16:0) (periplasm) | 1-hexadecanoyl-sn-glycerol 3-phosphate + H2O → Glycerol 3-phosphate + H+ + Hexadecanoate (n-C16:0) | periplasm | 3.1.1.5 | SEED_fig_666_1450_peg_1769 | -
PLIPA1G160pp: Phospholipase A1 (phosphatidylglycerol, n-C16:0) (periplasm) | H2O + Phosphatidylglycerol (dihexadecanoyl, n-C16:0) → 2-Acyl-sn-glycero-3-phosphoglycerol (n-C16:0) + H+ + Hexadecanoate (n-C16:0) | periplasm | - | SEED_fig_666_1450_peg_4666 | -
PLIPA2G160pp: Phospholipase A2 (phosphatidylglycerol, n-C16:0) (periplasm) | H2O + Phosphatidylglycerol (dihexadecanoyl, n-C16:0) → 1-Acyl-sn-glycero-3-phosphoglycerol (n-C16:0) + H+ + Hexadecanoate (n-C16:0) | periplasm | - | SEED_fig_666_1450_peg_4666 | -
LPLIPAL1G160pp: Lysophospholipase L1 (2-acylglycerophosphoglycerol, n-C16:0) (periplasm) | 1-Acyl-sn-glycero-3-phosphoglycerol (n-C16:0) + H2O → Glycerophosphoglycerol + H+ + Hexadecanoate (n-C16:0) | periplasm | - | SEED_fig_666_1450_peg_1769 | -
CLPNS161pp: Cardiolipin synthase (periplasmic, n-C16:1) | 2 Phosphatidylglycerol (dihexadec-9-enoyl, n-C16:1) ⇌ Cardiolipin (tetrahexadec-9-enoyl, n-C16:1) + Glycerol | periplasm | - | SEED_fig_666_1450_peg_4494 or SEED_fig_666_1450_peg_757 | -
CLPNH161pp: Cardiolipin hydrolase (periplasm, n-C16:1) | Cardiolipin (tetrahexadec-9-enoyl, n-C16:1) + H2O → H+ + 1,2-dihexadec-9-enoyl-sn-glycerol 3-phosphate + Phosphatidylglycerol (dihexadec-9-enoyl, n-C16:1) | periplasm | - | - | -
PAPA161pp: Phosphatidate phosphatase (periplasmic, n-C16:1) | H2O + 1,2-dihexadec-9-enoyl-sn-glycerol 3-phosphate → 1,2-Diacyl-sn-glycerol (dihexadec-9-enoyl, n-C16:1) + Phosphate | periplasm | - | SEED_fig_666_1450_peg_1581 or SEED_fig_666_1450_peg_614 | -
PLIPA1A161pp: Phospholipase A1 (phosphatidate, n-C16:1) (periplasm) | H2O + 1,2-dihexadec-9-enoyl-sn-glycerol 3-phosphate → 2-hexadec-9-enoyl-sn-glycerol 3-phosphate + Hexadecenoate (n-C16:1) | periplasm | - | SEED_fig_666_1450_peg_4666 | -
PLIPA2A161pp: Phospholipase A2 (phosphatidate, n-C16:1) (periplasm) | H2O + 1,2-dihexadec-9-enoyl-sn-glycerol 3-phosphate → 1-hexadec-9-enoyl-sn-glycerol 3-phosphate + H+ + Hexadecenoate (n-C16:1) | periplasm | - | SEED_fig_666_1450_peg_4666 | -
LPLIPAL1A161pp: Lysophospholipase L1 (2-acylglycerophosphotidate, n-C16:1) (periplasm) | 1-hexadec-9-enoyl-sn-glycerol 3-phosphate + H2O → Glycerol 3-phosphate + H+ + Hexadecenoate (n-C16:1) | periplasm | - | SEED_fig_666_1450_peg_1769 | -
PLIPA1G161pp: Phospholipase A1 (phosphatidylglycerol, n-C16:1) (periplasm) | H2O + Phosphatidylglycerol (dihexadec-9-enoyl, n-C16:1) → 2-Acyl-sn-glycero-3-phosphoglycerol (n-C16:1) + H+ + Hexadecenoate (n-C16:1) | periplasm | - | SEED_fig_666_1450_peg_4666 | -
PLIPA2G161pp: Phospholipase A2 (phosphatidylglycerol, n-C16:1) (periplasm) | H2O + Phosphatidylglycerol (dihexadec-9-enoyl, n-C16:1) → 1-Acyl-sn-glycero-3-phosphoglycerol (n-C16:1) + H+ + Hexadecenoate (n-C16:1) | periplasm | - | SEED_fig_666_1450_peg_4666 | -
LPLIPAL1G161pp: Lysophospholipase L1 (2-acylglycerophosphoglycerol, n-C16:1) (periplasm) | 1-Acyl-sn-glycero-3-phosphoglycerol (n-C16:1) + H2O → Glycerophosphoglycerol + H+ + Hexadecenoate (n-C16:1) | periplasm | - | SEED_fig_666_1450_peg_1769 | -
CLPNS180pp: Cardiolipin synthase (periplasmic, n-C18:0) | 2 Phosphatidylglycerol (dioctadecanoyl, n-C18:0) ⇌ Cardiolipin (tetraoctadecanoyl, n-C18:0) + Glycerol | periplasm | - | SEED_fig_666_1450_peg_4494 or SEED_fig_666_1450_peg_757 | -
CLPNH180pp: Cardiolipin hydrolase (periplasm, n-C18:0) | Cardiolipin (tetraoctadecanoyl, n-C18:0) + H2O → H+ + 1,2-dioctadecanoyl-sn-glycerol 3-phosphate + Phosphatidylglycerol (dioctadecanoyl, n-C18:0) | periplasm | - | - | -
PLIPA1A180pp: Phospholipase A1 (phosphatidate, n-C18:0) (periplasm) | H2O + 1,2-dioctadecanoyl-sn-glycerol 3-phosphate → 2-octadecanoyl-sn-glycerol 3-phosphate + Octadecanoate (n-C18:0) | periplasm | 3.1.1.32 | SEED_fig_666_1450_peg_4666 | -
PLIPA2A180pp: Phospholipase A2 (phosphatidate, n-C18:0) (periplasm) | H2O + 1,2-dioctadecanoyl-sn-glycerol 3-phosphate → 1-octadecanoyl-sn-glycerol 3-phosphate + H+ + Octadecanoate (n-C18:0) | periplasm | 3.1.1.4 | SEED_fig_666_1450_peg_4666 | -
LPLIPAL1A180pp: Lysophospholipase L1 (2-acylglycerophosphotidate, n-C18:0) (periplasm) | 1-octadecanoyl-sn-glycerol 3-phosphate + H2O → Glycerol 3-phosphate + H+ + Octadecanoate (n-C18:0) | periplasm | 3.1.1.5 | SEED_fig_666_1450_peg_1769 | -
PLIPA1G180pp: Phospholipase A1 (phosphatidylglycerol, n-C18:0) (periplasm) | H2O + Phosphatidylglycerol (dioctadecanoyl, n-C18:0) → 2-Acyl-sn-glycero-3-phosphoglycerol (n-C18:0) + H+ + Octadecanoate (n-C18:0) | periplasm | - | SEED_fig_666_1450_peg_4666 | -
PLIPA2G180pp: Phospholipase A2 (phosphatidylglycerol, n-C18:0) (periplasm) | H2O + Phosphatidylglycerol (dioctadecanoyl, n-C18:0) → 1-Acyl-sn-glycero-3-phosphoglycerol (n-C18:0) + H+ + Octadecanoate (n-C18:0) | periplasm | - | SEED_fig_666_1450_peg_4666 | -
LPLIPAL1G180pp: Lysophospholipase L1 (2-acylglycerophosphoglycerol, n-C18:0) (periplasm) | 1-Acyl-sn-glycero-3-phosphoglycerol (n-C18:0) + H2O → Glycerophosphoglycerol + H+ + Octadecanoate (n-C18:0) | periplasm | - | SEED_fig_666_1450_peg_1769 | -
CLPNS181pp: Cardiolipin synthase (periplasmic, n-C18:1) | 2 Phosphatidylglycerol (dioctadec-11-enoyl, n-C18:1) ⇌ Cardiolipin (tetraoctadec-11-enoyl, n-C18:1) + Glycerol | periplasm | - | SEED_fig_666_1450_peg_4494 or SEED_fig_666_1450_peg_757 | -
CLPNH181pp: Cardiolipin hydrolase (periplasm, n-C18:1) | Cardiolipin (tetraoctadec-11-enoyl, n-C18:1) + H2O → H+ + 1,2-dioctadec-11-enoyl-sn-glycerol 3-phosphate + Phosphatidylglycerol (dioctadec-11-enoyl, n-C18:1) | periplasm | - | - | -
PLIPA1A181pp: Phospholipase A1 (phosphatidate, n-C18:1) (periplasm) | H2O + 1,2-dioctadec-11-enoyl-sn-glycerol 3-phosphate → 2-octadec-11-enoyl-sn-glycerol 3-phosphate + Octadecenoate (n-C18:1) | periplasm | - | SEED_fig_666_1450_peg_4666 | -
PLIPA2A181pp: Phospholipase A2 (phosphatidate, n-C18:1) (periplasm) | H2O + 1,2-dioctadec-11-enoyl-sn-glycerol 3-phosphate → 1-octadec-11-enoyl-sn-glycerol 3-phosphate + H+ + Octadecenoate (n-C18:1) | periplasm | - | SEED_fig_666_1450_peg_4666 | -
LPLIPAL1A181pp: Lysophospholipase L1 (2-acylglycerophosphotidate, n-C18:1) (periplasm) | 1-octadec-11-enoyl-sn-glycerol 3-phosphate + H2O → Glycerol 3-phosphate + H+ + Octadecenoate (n-C18:1) | periplasm | - | SEED_fig_666_1450_peg_1769 | -
PLIPA1G181pp: Phospholipase A1 (phosphatidylglycerol, n-C18:1) (periplasm) | H2O + Phosphatidylglycerol (dioctadec-11-enoyl, n-C18:1) → 2-Acyl-sn-glycero-3-phosphoglycerol (n-C18:1) + H+ + Octadecenoate (n-C18:1) | periplasm | - | SEED_fig_666_1450_peg_4666 | -
PLIPA2G181pp: Phospholipase A2 (phosphatidylglycerol, n-C18:1) (periplasm) | H2O + Phosphatidylglycerol (dioctadec-11-enoyl, n-C18:1) → 1-Acyl-sn-glycero-3-phosphoglycerol (n-C18:1) + H+ + Octadecenoate (n-C18:1) | periplasm | - | SEED_fig_666_1450_peg_4666 | -
LPLIPAL1G181pp: Lysophospholipase L1 (2-acylglycerophosphoglycerol, n-C18:1) (periplasm) | 1-Acyl-sn-glycero-3-phosphoglycerol (n-C18:1) + H2O → Glycerophosphoglycerol + H+ + Octadecenoate (n-C18:1) | periplasm | - | SEED_fig_666_1450_peg_1769 | -
PGPP140pp: Phosphatidylglycerol phosphate phosphatase (periplasm, n-C14:0) | H2O + Phosphatidylglycerophosphate (ditetradecanoyl, n-C14:0) → Phosphatidylglycerol (ditetradecanoyl, n-C14:0) + Phosphate | periplasm | - | SEED_fig_666_1450_peg_1581 or SEED_fig_666_1450_peg_2235 or SEED_fig_666_1450_peg_614 | -
PGPP141pp: Phosphatidylglycerol phosphate phosphatase (periplasm, n-C14:1) | H2O + Phosphatidylglycerophosphate (ditetradec-7-enoyl, n-C14:1) → Phosphatidylglycerol (ditetradec-7-enoyl, n-C14:1) + Phosphate | periplasm | - | SEED_fig_666_1450_peg_1581 or SEED_fig_666_1450_peg_2235 or SEED_fig_666_1450_peg_614 | -
PGPP160pp: Phosphatidylglycerol phosphate phosphatase (periplasm, n-C16:0) | H2O + Phosphatidylglycerophosphate (dihexadecanoyl, n-C16:0) → Phosphatidylglycerol (dihexadecanoyl, n-C16:0) + Phosphate | periplasm | 3.1.3.27 | SEED_fig_666_1450_peg_1581 or SEED_fig_666_1450_peg_2235 or SEED_fig_666_1450_peg_614 | -
PGPP161pp: Phosphatidylglycerol phosphate phosphatase (periplasm, n-C16:1) | H2O + Phosphatidylglycerophosphate (dihexadec-9-enoyl, n-C16:1) → Phosphatidylglycerol (dihexadec-9-enoyl, n-C16:1) + Phosphate | periplasm | 3.1.3.27 | SEED_fig_666_1450_peg_1581 or SEED_fig_666_1450_peg_2235 or SEED_fig_666_1450_peg_614 | -
PGPP180pp: Phosphatidylglycerol phosphate phosphatase (periplasm, n-C18:0) | H2O + Phosphatidylglycerophosphate (dioctadecanoyl, n-C18:0) → Phosphatidylglycerol (dioctadecanoyl, n-C18:0) + Phosphate | periplasm | 3.1.3.27 | SEED_fig_666_1450_peg_1581 or SEED_fig_666_1450_peg_2235 or SEED_fig_666_1450_peg_614 | -
PGPP181pp: Phosphatidylglycerol phosphate phosphatase (periplasm, n-C18:1) | H2O + Phosphatidylglycerophosphate (dioctadec-11-enoyl, n-C18:1) → Phosphatidylglycerol (dioctadec-11-enoyl, n-C18:1) + Phosphate | periplasm | 3.1.3.27 | SEED_fig_666_1450_peg_1581 or SEED_fig_666_1450_peg_2235 or SEED_fig_666_1450_peg_614 | -
PLIPA1E120pp: Phospholipase A1 (phosphatidylethanolamine, n-C12:0) (periplasm) | H2O + Phosphatidylethanolamine (didodecanoyl, n-C12:0) → 2-Acyl-sn-glycero-3-phosphoethanolamine (n-C12:0) + Dodecanoate (n-C12:0) + H+ | periplasm | - | SEED_fig_666_1450_peg_4666 | -
PLIPA1E140pp: Phospholipase A1 (phosphatidylethanolamine, n-C14:0) (periplasm) | H2O + Phosphatidylethanolamine (ditetradecanoyl, n-C14:0) → 2-Acyl-sn-glycero-3-phosphoethanolamine (n-C14:0) + H+ + Tetradecanoate (n-C14:0) | periplasm | - | SEED_fig_666_1450_peg_4666 | -
PLIPA1E141pp: Phospholipase A1 (phosphatidylethanolamine, n-C14:1) (periplasm) | H2O + Phosphatidylethanolamine (ditetradec-7-enoyl, n-C14:1) → 2-Acyl-sn-glycero-3-phosphoethanolamine (n-C14:1) + H+ + Tetradecenoate (n-C14:1) | periplasm | - | SEED_fig_666_1450_peg_4666 | -
PLIPA1E160pp: Phospholipase A1 (phosphatidylethanolamine, n-C16:0) (periplasm) | H2O + Phosphatidylethanolamine (dihexadecanoyl, n-C16:0) → 2-Acyl-sn-glycero-3-phosphoethanolamine (n-C16:0) + H+ + Hexadecanoate (n-C16:0) | periplasm | 3.1.1.32 | SEED_fig_666_1450_peg_4666 | -
PLIPA1E161pp: Phospholipase A1 (phosphatidylethanolamine, n-C16:1) (periplasm) | H2O + Phosphatidylethanolamine (dihexadec-9enoyl, n-C16:1) → 2-Acyl-sn-glycero-3-phosphoethanolamine (n-C16:1) + H+ + Hexadecenoate (n-C16:1) | periplasm | - | SEED_fig_666_1450_peg_4666 | -
PLIPA1E180pp: Phospholipase A1 (phosphatidylethanolamine, n-C18:0) (periplasm) | H2O + Phosphatidylethanolamine (dioctadecanoyl, n-C18:0) → 2-Acyl-sn-glycero-3-phosphoethanolamine (n-C18:0) + H+ + Octadecanoate (n-C18:0) | periplasm | 3.1.1.32 | SEED_fig_666_1450_peg_4666 | -
PLIPA1E181pp: Phospholipase A1 (phosphatidylethanolamine, n-C18:1) (periplasm) | H2O + Phosphatidylethanolamine (dioctadec-11-enoyl, n-C18:1) → 2-Acyl-sn-glycero-3-phosphoethanolamine (n-C18:1) + H+ + Octadecenoate (n-C18:1) | periplasm | - | SEED_fig_666_1450_peg_4666 | -
PLIPA2E120pp: Phospholipase A2 (phosphatidylethanolamine, n-C12:0) (periplasm) | H2O + Phosphatidylethanolamine (didodecanoyl, n-C12:0) → 1-Acyl-sn-glycero-3-phosphoethanolamine (n-C12:0) + Dodecanoate (n-C12:0) + H+ | periplasm | - | SEED_fig_666_1450_peg_4666 | -
LPLIPAL1E120pp: Lysophospholipase L1 (2-acylglycerophosphoethanolamine, n-C12:0) (periplasm) | 1-Acyl-sn-glycero-3-phosphoethanolamine (n-C12:0) + H2O → Dodecanoate (n-C12:0) + Sn-Glycero-3-phosphoethanolamine + H+ | periplasm | - | SEED_fig_666_1450_peg_1769 | -
GPDDA2pp: Glycerophosphodiester phosphodiesterase (Glycerophosphoethanolamine) | Sn-Glycero-3-phosphoethanolamine + H2O → Ethanolamine + Glycerol 3-phosphate + H+ | periplasm | 3.1.4.46 | SEED_fig_666_1450_peg_590 | -
PLIPA2E140pp: Phospholipase A2 (phosphatidylethanolamine, n-C14:0) (periplasm) | H2O + Phosphatidylethanolamine (ditetradecanoyl, n-C14:0) → 1-Acyl-sn-glycero-3-phosphoethanolamine (n-C14:0) + H+ + Tetradecanoate (n-C14:0) | periplasm | - | SEED_fig_666_1450_peg_4666 | -
LPLIPAL1E140pp: Lysophospholipase L1 (2-acylglycerophosphoethanolamine, n-C14:0) (periplasm) | 1-Acyl-sn-glycero-3-phosphoethanolamine (n-C14:0) + H2O → Sn-Glycero-3-phosphoethanolamine + H+ + Tetradecanoate (n-C14:0) | periplasm | - | SEED_fig_666_1450_peg_1769 | -
PLIPA2E141pp: Phospholipase A2 (phosphatidylethanolamine, n-C14:1) (periplasm) | H2O + Phosphatidylethanolamine (ditetradec-7-enoyl, n-C14:1) → 1-Acyl-sn-glycero-3-phosphoethanolamine (n-C14:1) + H+ + Tetradecenoate (n-C14:1) | periplasm | - | SEED_fig_666_1450_peg_4666 | -
LPLIPAL1E141pp: Lysophospholipase L1 (2-acylglycerophosphoethanolamine, n-C14:1) (periplasm) | 1-Acyl-sn-glycero-3-phosphoethanolamine (n-C14:1) + H2O → Sn-Glycero-3-phosphoethanolamine + H+ + Tetradecenoate (n-C14:1) | periplasm | - | SEED_fig_666_1450_peg_1769 | -
PLIPA2E160pp: Phospholipase A2 (phosphatidylethanolamine, n-C16:0) (periplasm) | H2O + Phosphatidylethanolamine (dihexadecanoyl, n-C16:0) → 1-Acyl-sn-glycero-3-phosphoethanolamine (n-C16:0) + H+ + Hexadecanoate (n-C16:0) | periplasm | - | SEED_fig_666_1450_peg_4666 | -
LPLIPAL1E160pp: Lysophospholipase L1 (2-acylglycerophosphoethanolamine, n-C16:0) (periplasm) | 1-Acyl-sn-glycero-3-phosphoethanolamine (n-C16:0) + H2O → Sn-Glycero-3-phosphoethanolamine + H+ + Hexadecanoate (n-C16:0) | periplasm | - | SEED_fig_666_1450_peg_1769 | -
PLIPA2E161pp: Phospholipase A2 (phosphatidylethanolamine, n-C16:1) (periplasm) | H2O + Phosphatidylethanolamine (dihexadec-9enoyl, n-C16:1) → 1-Acyl-sn-glycero-3-phosphoethanolamine (n-C16:1) + H+ + Hexadecenoate (n-C16:1) | periplasm | - | SEED_fig_666_1450_peg_4666 | -
LPLIPAL1E161pp: Lysophospholipase L1 (2-acylglycerophosphoethanolamine, n-C16:1) (periplasm) | 1-Acyl-sn-glycero-3-phosphoethanolamine (n-C16:1) + H2O → Sn-Glycero-3-phosphoethanolamine + H+ + Hexadecenoate (n-C16:1) | periplasm | - | SEED_fig_666_1450_peg_1769 | -
PLIPA2E180pp: Phospholipase A2 (phosphatidylethanolamine, n-C18:0) (periplasm) | H2O + Phosphatidylethanolamine (dioctadecanoyl, n-C18:0) → 1-Acyl-sn-glycero-3-phosphoethanolamine (n-C18:0) + H+ + Octadecanoate (n-C18:0) | periplasm | - | SEED_fig_666_1450_peg_4666 | -
LPLIPAL1E180pp: Lysophospholipase L1 (2-acylglycerophosphoethanolamine, n-C18:0) (periplasm) | 1-Acyl-sn-glycero-3-phosphoethanolamine (n-C18:0) + H2O → Sn-Glycero-3-phosphoethanolamine + H+ + Octadecanoate (n-C18:0) | periplasm | - | SEED_fig_666_1450_peg_1769 | -
PLIPA2E181pp: Phospholipase A2 (phosphatidylethanolamine, n-C18:1) (periplasm) | H2O + Phosphatidylethanolamine (dioctadec-11-enoyl, n-C18:1) → 1-Acyl-sn-glycero-3-phosphoethanolamine (n-C18:1) + H+ + Octadecenoate (n-C18:1) | periplasm | - | SEED_fig_666_1450_peg_4666 | -
LPLIPAL1E181pp: Lysophospholipase L1 (2-acylglycerophosphoethanolamine, n-C18:1) (periplasm) | 1-Acyl-sn-glycero-3-phosphoethanolamine (n-C18:1) + H2O → Sn-Glycero-3-phosphoethanolamine + H+ + Octadecenoate (n-C18:1) | periplasm | - | SEED_fig_666_1450_peg_1769 | -